Sphingomonas_sp_MAG_02_testmultiplegenomes (TheMEMOLab/SalmonMicrobialGenomeAtlas_SMGA): Tryptophan metabolism
Organism: an organism or community that the file does not name
4 reactions and 2 genes.
The model file names no subsystems; reactions are grouped by the subsystem or pathway that their identifiers have in BiGG, VMH, KEGG or MetaCyc, so a group may be only a fragment of its pathway.

1. L tryptophan oxygen 2 3 oxidoreductase decyclizing (R_rxn00478), EC 1.13.11.11, 1.13.11.52
   O2 + L-Tryptophan -> L Formylkynurenine  (cytosol)
   Genes: Sphingomonas_sp._MAG_02__testmultiplegenomes.RAST.CDS.431

2. L Kynurenine hydrolase (R_rxn00728), EC 3.7.1.3
   H2O + L Kynurenine <-> H+ + L-Alanine + Anthranilate  (cytosol)
   Genes: Sphingomonas_sp._MAG_02__testmultiplegenomes.RAST.CDS.3468

3. 3 Hydroxy L kynurenine hydrolase (R_rxn01930), EC 3.7.1.3
   H2O + 3 Hydroxy L kynurenine -> H+ + L-Alanine + 3 Hydroxyanthranilate  (cytosol)
   Genes: Sphingomonas_sp._MAG_02__testmultiplegenomes.RAST.CDS.3468

4. R04293 (R_rxn02989)
   2 Amino 3 carboxymuconate semialdehyde -> H2O + Quinolinate  (cytosol)
   Genes: unknown gene

Genes: Sphingomonas_sp._MAG_02__testmultiplegenomes.RAST.CDS.431, Sphingomonas_sp._MAG_02__testmultiplegenomes.RAST.CDS.3468